Leukotriene metabolism in Homo sapiens (part 2 of 2)
Subsystem of blankName (saracardoso/Metabolic_Models), a genome-scale metabolic model of Homo sapiens. It holds 169 reactions and 205 genes.

84. MAR01160, EC 6.2.1.3
   5-oxo-12(R)-hydroxy-eicosa-(8E,10E,14Z)-trienoyl-CoA + AMP + PPi -> 6,7-dihydro-5-oxo-LTB4 + ATP + CoA  (peroxisome)
   Genes: ACSL4 or ACSBG1 or ACSL3 or ACSBG2 or SLC27A2 or ACSL1 or ACSL6 or ACSL5 or MEIKIN
   Evidence: PMID 9784915
   MetaNetX MNXR103874 Closed in the default model.

85. MAR01161, EC 1.3.3.6
   5-oxo-12(R)-hydroxy-eicosa-(8E,10E,14Z)-trienoyl-CoA + O2 -> 5-oxo-12(R)-hydroxy-eicosa-(2E,8E,10E,14Z)-tetraenoyl-CoA + H2O2  (mitochondria)
   Genes: ACOX3 or ACOX1
   Evidence: PMID 7649996
   MetaNetX MNXR103872

86. MAR01163, EC 4.2.1.17
   5-oxo-12(R)-hydroxy-eicosa-(2E,8E,10E,14Z)-tetraenoyl-CoA + H2O -> 3(S),12(R)-dihydroxy-5-oxo-eicosa-(8E,10E,14Z)-trienoyl-CoA  (mitochondria)
   Genes: HADHA and EHHADH and ECHS1
   Evidence: PMID 7649996
   MetaNetX MNXR103876

87. MAR01165, EC 1.1.1.35, 1.1.1.211
   3(S),12(R)-dihydroxy-5-oxo-eicosa-(8E,10E,14Z)-trienoyl-CoA + NAD+ -> 3,5-dioxo-12(R)-hydroxy-eicosa-(8E,10E,14Z)-trienoyl-CoA + H+ + NADH  (mitochondria)
   Genes: HSD17B10 and HADHA and HADH
   Evidence: PMID 7649996
   MetaNetX MNXR103877

88. MAR01167, EC 2.3.1.16, 1.1.1.211
   3,5-dioxo-12(R)-hydroxy-eicosa-(8E,10E,14Z)-trienoyl-CoA + CoA -> 3-oxo-10(R)-hydroxy-octadeca-(6E,8E,12Z)-trienoyl-CoA + acetyl-CoA  (mitochondria)
   Genes: HADHA and HADHB and ACAA2
   Evidence: PMID 7649996
   MetaNetX MNXR103875

89. MAR01170, EC 3.1.2.2
   3-oxo-10(R)-hydroxy-octadeca-(6E,8E,12Z)-trienoyl-CoA + H2O -> 3-oxo-10(R)-hydroxy-octadeca-(6E,8E,12Z)-trienoate + CoA + H+  (mitochondria)
   Genes: ACOT7 or ACOT2 or BAAT or ACOT4 or ACOT1 or ACOT6
   Evidence: PMID 11673457
   MetaNetX MNXR103878

90. MAR01162, EC 1.3.3.6
   5-oxo-12(R)-hydroxy-eicosa-(8E,10E,14Z)-trienoyl-CoA + O2 -> 5-oxo-12(R)-hydroxy-eicosa-(2E,8E,10E,14Z)-tetraenoyl-CoA + H2O2  (peroxisome)
   Genes: ACOX3 or ACOX1
   Evidence: PMID 7649996
   MetaNetX MNXR103872

91. MAR01164, EC 4.2.1.17
   5-oxo-12(R)-hydroxy-eicosa-(2E,8E,10E,14Z)-tetraenoyl-CoA + H2O -> 3(S),12(R)-dihydroxy-5-oxo-eicosa-(8E,10E,14Z)-trienoyl-CoA  (peroxisome)
   Genes: HADHA and EHHADH and ECI1 and ECI2
   Evidence: PMID 7649996
   MetaNetX MNXR103876

92. MAR01166, EC 1.1.1.35, 1.1.1.211
   3(S),12(R)-dihydroxy-5-oxo-eicosa-(8E,10E,14Z)-trienoyl-CoA + NAD+ -> 3,5-dioxo-12(R)-hydroxy-eicosa-(8E,10E,14Z)-trienoyl-CoA + H+ + NADH  (peroxisome)
   Genes: ACAA1 and EHHADH and HSD17B4
   Evidence: PMID 7649996
   MetaNetX MNXR103877

93. MAR01168, EC 2.3.1.16
   3,5-dioxo-12(R)-hydroxy-eicosa-(8E,10E,14Z)-trienoyl-CoA + CoA -> 3-oxo-10(R)-hydroxy-octadeca-(6E,8E,12Z)-trienoyl-CoA + acetyl-CoA  (peroxisome)
   Genes: ACAA1 and MYO5B
   Evidence: PMID 7649996
   MetaNetX MNXR103875

94. MAR01171, EC 3.1.2.2
   3-oxo-10(R)-hydroxy-octadeca-(6E,8E,12Z)-trienoyl-CoA + H2O -> 3-oxo-10(R)-hydroxy-octadeca-(6E,8E,12Z)-trienoate + CoA + H+  (peroxisome)
   Genes: ACOT7 or ACOT2 or BAAT or ACOT4 or ACOT1 or ACOT6
   Evidence: PMID 11673457
   MetaNetX MNXR103878

95. MAR01186
   5-oxo-(6E)-12-epi-LTB4 <-> 5-oxo-12-HETE  (cytosol)
   Evidence: PMID 1326548, 7929234

96. MAR01190, EC 1.1.1.184
   5-oxo-(6E)-12-epi-LTB4 + H+ + NADPH <-> 6-trans-12-epi-LTB4 + NADP+  (cytosol)
   Genes: DHRS4 or CBR1 or CBR3
   Evidence: PMID 9694844

97. MAR01191, EC 1.1.1.184
   5-oxo-(6E)-12-epi-LTB4 + H+ + NADPH <-> 6-trans-12-epi-LTB4 + NADP+  (mitochondria)
   Genes: DHRS4 or CBR1 or CBR3
   Evidence: PMID 9694844

98. MAR01192, EC 1.1.1.184
   5-oxo-(6E)-12-epi-LTB4 + H+ + NADPH <-> 6-trans-12-epi-LTB4 + NADP+  (peroxisome)
   Genes: DHRS4 or CBR1 or CBR3
   Evidence: PMID 9694844

99. MAR01193, EC 1.14.14.1
   5-oxo-(6E)-12-epi-LTB4 + H+ + NADPH <-> 6,7-dihydro-5-oxo-12-epi-LTB4 + NADP+  (cytosol)
   Genes: CYP3A43 or CYP2D6 or CYP3A5 or CYP2C18 or CYP2E1 or CYP2J2 or CYP19A1 or CYP1B1 or CYP2C9 or CYP2C8 or CYP1A1 or CYP1A2 or CYP4B1 or CYP2U1 or CYP3A4 or CYP3A7 or CYP2C19 or CYP2S1 or CYP4F11 or CYP4Z1 or CYP4F12 or CYP4X1 or CYP4F8 or CYP2B6 or CYP2F1 or CYP2A13 or CYP2A7 or CYP2A6 or CYP3A7-CYP3A51P
   Evidence: PMID 9694844

100. MAR01197
   6,7-dihydro-12-epi-LTB4 + NADP+ <-> 6,7-dihydro-5-oxo-12-epi-LTB4 + H+ + NADPH  (cytosol)

101. MAR01200, EC 6.2.1.3
   5-oxo-12(S)-hydroxy-eicosa-(8E,10E,14Z)-trienoyl-CoA + AMP + PPi <-> 6,7-dihydro-5-oxo-12-epi-LTB4 + ATP + CoA  (cytosol)
   Genes: ACSL4 or ACSBG1 or ACSL3 or ACSBG2 or SLC27A2 or ACSL1 or ACSL6 or ACSL5 or MEIKIN
   Evidence: PMID 9784915
   MetaNetX MNXR103884

102. MAR01194, EC 1.14.14.1
   5-oxo-(6E)-12-epi-LTB4 + H+ + NADPH <-> 6,7-dihydro-5-oxo-12-epi-LTB4 + NADP+  (mitochondria)
   Genes: CYP3A43 or CYP2D6 or CYP3A5 or CYP2C18 or CYP2E1 or CYP2J2 or CYP19A1 or CYP1B1 or CYP2C9 or CYP2C8 or CYP1A1 or CYP1A2 or CYP4B1 or CYP2U1 or CYP3A4 or CYP3A7 or CYP2C19 or CYP2S1 or CYP4F11 or CYP4Z1 or CYP4F12 or CYP4X1 or CYP4F8 or CYP2B6 or CYP2F1 or CYP2A13 or CYP2A7 or CYP2A6 or CYP3A7-CYP3A51P
   Evidence: PMID 9694844

103. MAR01198
   6,7-dihydro-12-epi-LTB4 + NADP+ <-> 6,7-dihydro-5-oxo-12-epi-LTB4 + H+ + NADPH  (mitochondria)

104. MAR01201, EC 6.2.1.3
   5-oxo-12(S)-hydroxy-eicosa-(8E,10E,14Z)-trienoyl-CoA + AMP + PPi <-> 6,7-dihydro-5-oxo-12-epi-LTB4 + ATP + CoA  (mitochondria)
   Genes: ACSL4 or ACSBG1 or ACSL3 or ACSBG2 or SLC27A2 or ACSL1 or ACSL6 or ACSL5 or MEIKIN
   Evidence: PMID 9784915
   MetaNetX MNXR103884

105. MAR01195, EC 1.14.14.1
   5-oxo-(6E)-12-epi-LTB4 + H+ + NADPH <-> 6,7-dihydro-5-oxo-12-epi-LTB4 + NADP+  (endoplasmic reticulum)
   Genes: CYP3A43 or CYP2D6 or CYP3A5 or CYP2C18 or CYP2E1 or CYP2J2 or CYP19A1 or CYP1B1 or CYP2C9 or CYP2C8 or CYP1A1 or CYP1A2 or CYP4B1 or CYP2U1 or CYP3A4 or CYP3A7 or CYP2C19 or CYP2S1 or CYP4F11 or CYP4Z1 or CYP4F12 or CYP4X1 or CYP4F8 or CYP2B6 or CYP2F1 or CYP2A13 or CYP2A7 or CYP2A6 or CYP3A7-CYP3A51P
   Evidence: PMID 9694844

106. MAR01202, EC 6.2.1.3
   5-oxo-12(S)-hydroxy-eicosa-(8E,10E,14Z)-trienoyl-CoA + AMP + PPi <-> 6,7-dihydro-5-oxo-12-epi-LTB4 + ATP + CoA  (endoplasmic reticulum)
   Genes: ACSL4 or ACSBG1 or ACSL3 or ACSBG2 or SLC27A2 or ACSL1 or ACSL6 or ACSL5 or MEIKIN
   Evidence: PMID 9784915
   MetaNetX MNXR103884

107. MAR01196, EC 1.14.14.1
   5-oxo-(6E)-12-epi-LTB4 + H+ + NADPH <-> 6,7-dihydro-5-oxo-12-epi-LTB4 + NADP+  (peroxisome)
   Genes: CYP3A43 or CYP2D6 or CYP3A5 or CYP2C18 or CYP2E1 or CYP2J2 or CYP19A1 or CYP1B1 or CYP2C9 or CYP2C8 or CYP1A1 or CYP1A2 or CYP4B1 or CYP2U1 or CYP3A4 or CYP3A7 or CYP2C19 or CYP2S1 or CYP4F11 or CYP4Z1 or CYP4F12 or CYP4X1 or CYP4F8 or CYP2B6 or CYP2F1 or CYP2A13 or CYP2A7 or CYP2A6 or CYP3A7-CYP3A51P
   Evidence: PMID 9694844

108. MAR01199
   6,7-dihydro-12-epi-LTB4 + NADP+ <-> 6,7-dihydro-5-oxo-12-epi-LTB4 + H+ + NADPH  (peroxisome)

109. MAR01203, EC 6.2.1.3
   5-oxo-12(S)-hydroxy-eicosa-(8E,10E,14Z)-trienoyl-CoA + AMP + PPi <-> 6,7-dihydro-5-oxo-12-epi-LTB4 + ATP + CoA  (peroxisome)
   Genes: ACSL4 or ACSBG1 or ACSL3 or ACSBG2 or SLC27A2 or ACSL1 or ACSL6 or ACSL5 or MEIKIN
   Evidence: PMID 9784915
   MetaNetX MNXR103884

110. MAR01204, EC 1.3.3.6
   5-oxo-12(S)-hydroxy-eicosa-(8E,10E,14Z)-trienoyl-CoA + O2 -> 5-oxo-12(S)-hydroxy-eicosa-(2E,8E,10E,14Z)-tetraenoyl-CoA + H2O2  (mitochondria)
   Genes: ACOX3 or ACOX1
   Evidence: PMID 7649996
   MetaNetX MNXR103880

111. MAR01206, EC 4.2.1.17
   5-oxo-12(S)-hydroxy-eicosa-(2E,8E,10E,14Z)-tetraenoyl-CoA + H2O -> 3(S),12(S)-dihydroxy-5-oxo-eicosa-(8E,10E,14Z)-trienoyl-CoA  (mitochondria)
   Genes: HADHA and EHHADH and ECHS1
   Evidence: PMID 7649996
   MetaNetX MNXR103883

112. MAR01208, EC 1.1.1.35, 1.1.1.211
   3(S),12(S)-dihydroxy-5-oxo-eicosa-(8E,10E,14Z)-trienoyl-CoA + NAD+ -> 3,5-dioxo-12(S)-hydroxy-eicosa-(8E,10E,14Z)-trienoyl-CoA + H+ + NADH  (mitochondria)
   Genes: HSD17B10 and HADHA and HADH
   Evidence: PMID 7649996
   MetaNetX MNXR103879

113. MAR01210, EC 2.3.1.16, 1.1.1.211
   3,5-dioxo-12(S)-hydroxy-eicosa-(8E,10E,14Z)-trienoyl-CoA + CoA -> 3-oxo-10(S)-hydroxy-octadeca-(6E,8E,12Z)-trienoyl-CoA + acetyl-CoA  (mitochondria)
   Genes: HADHA and HADHB and ACAA2
   Evidence: PMID 7649996
   MetaNetX MNXR103881

114. MAR01212, EC 3.1.2.2
   3-oxo-10(S)-hydroxy-octadeca-(6E,8E,12Z)-trienoyl-CoA + H2O -> 3-oxo-10(S)-hydroxy-octadeca-(6E,8E,12Z)-trienoate + CoA + H+  (mitochondria)
   Genes: ACOT7 or ACOT2 or BAAT or ACOT4 or ACOT1 or ACOT6
   Evidence: PMID 11673457
   MetaNetX MNXR103882

115. MAR01205, EC 1.3.3.6
   5-oxo-12(S)-hydroxy-eicosa-(8E,10E,14Z)-trienoyl-CoA + O2 -> 5-oxo-12(S)-hydroxy-eicosa-(2E,8E,10E,14Z)-tetraenoyl-CoA + H2O2  (peroxisome)
   Genes: ACOX3 or ACOX1
   Evidence: PMID 7649996
   MetaNetX MNXR103880

116. MAR01207, EC 4.2.1.17
   5-oxo-12(S)-hydroxy-eicosa-(2E,8E,10E,14Z)-tetraenoyl-CoA + H2O -> 3(S),12(S)-dihydroxy-5-oxo-eicosa-(8E,10E,14Z)-trienoyl-CoA  (peroxisome)
   Genes: HADHA and EHHADH and ECI1 and ECI2
   Evidence: PMID 7649996
   MetaNetX MNXR103883

117. MAR01209, EC 1.1.1.35, 1.1.1.211
   3(S),12(S)-dihydroxy-5-oxo-eicosa-(8E,10E,14Z)-trienoyl-CoA + NAD+ -> 3,5-dioxo-12(S)-hydroxy-eicosa-(8E,10E,14Z)-trienoyl-CoA + H+ + NADH  (peroxisome)
   Genes: ACAA1 and EHHADH and HSD17B4
   Evidence: PMID 7649996
   MetaNetX MNXR103879

118. MAR01211, EC 2.3.1.16
   3,5-dioxo-12(S)-hydroxy-eicosa-(8E,10E,14Z)-trienoyl-CoA + CoA -> 3-oxo-10(S)-hydroxy-octadeca-(6E,8E,12Z)-trienoyl-CoA + acetyl-CoA  (peroxisome)
   Genes: ACAA1 and MYO5B
   Evidence: PMID 7649996
   MetaNetX MNXR103881

119. MAR01213, EC 3.1.2.2
   3-oxo-10(S)-hydroxy-octadeca-(6E,8E,12Z)-trienoyl-CoA + H2O -> 3-oxo-10(S)-hydroxy-octadeca-(6E,8E,12Z)-trienoate + CoA + H+  (peroxisome)
   Genes: ACOT7 or ACOT2 or BAAT or ACOT4 or ACOT1 or ACOT6
   Evidence: PMID 11673457
   MetaNetX MNXR103882

120. MAR01245, EC 1.1.1.184
   20-COOH-10,11-dihydro-LTB4 + NADP+ -> 20-COOH-LTB4 + H+ + NADPH  (mitochondria)
   Genes: DHRS4 or CBR1 or CBR3
   Evidence: PMID 9862787, 8847485
   MetaNetX MNXR103987

121. MAR01133, EC 1.2.1.3
   20-COOH-LTB4 + 2 H+ + NADH -> 20-oxo-LTB4 + H2O + NAD+  (mitochondria)
   Genes: ALDH3A2 or ALDH2 or ALDH1B1 or ALDH9A1 or ALDH7A1
   Evidence: PMID 9799565, 9862787, 11368003
   MetaNetX MNXR103766 Closed in the default model.

122. MAR01247
   20-COOH-LTB4 + CoA + FAD + H2O + NAD+ -> 18-COOH-LTB4 + acetyl-CoA + FADH2 + H+ + NADH  (mitochondria)

123. MAR01249, EC 6.2.1.3
   20-COOH-LTB4 + ATP + CoA <-> 20-CoA-20-oxo-LTB4 + AMP + PPi  (mitochondria)
   Genes: ACSL4 or ACSBG1 or ACSL3 or ACSBG2 or SLC27A2 or ACSL1 or ACSL6 or ACSL5 or MEIKIN
   Evidence: PMID 9784915
   MetaNetX MNXR103965

124. MAR01253, EC 1.3.3.6
   20-CoA-20-oxo-LTB4 + O2 -> (18E)-20-oxo-20-CoA-LTB4 + H2O2  (mitochondria)
   Genes: ACOX3 or ACOX1
   Evidence: PMID 12054595
   MetaNetX MNXR103964

125. MAR01255, EC 4.2.1.17
   (18E)-20-oxo-20-CoA-LTB4 + H2O -> 20-CoA-20-oxo-18r-hydroxy-LTB4  (mitochondria)
   Genes: HADHA and EHHADH and ECHS1
   Evidence: PMID 12054595
   MetaNetX MNXR103966

126. MAR01257, EC 1.1.1.35, 1.1.1.211
   20-CoA-20-oxo-18r-hydroxy-LTB4 + NAD+ -> 18,20-dioxo-20-CoA-LTB4 + H+ + NADH  (mitochondria)
   Genes: HSD17B10 and HADHA and HADH
   Evidence: PMID 12054595
   MetaNetX MNXR103967

127. MAR01259, EC 2.3.1.16, 1.1.1.211
   18,20-dioxo-20-CoA-LTB4 + CoA -> 18-CoA-18-oxo-dinor-LTB4 + acetyl-CoA  (mitochondria)
   Genes: HADHA and HADHB and ACAA2
   Evidence: PMID 12054595
   MetaNetX MNXR103962

128. MAR01261, EC 3.1.2.2
   18-CoA-18-oxo-dinor-LTB4 + H2O -> CoA + H+ + omega-carboxy-trinor-LTB4  (mitochondria)
   Genes: ACOT7 or ACOT2 or BAAT or ACOT4 or ACOT1 or ACOT6
   Evidence: PMID 11673457
   MetaNetX MNXR103963

129. MAR01246, EC 1.1.1.184
   20-COOH-10,11-dihydro-LTB4 + NADP+ -> 20-COOH-LTB4 + H+ + NADPH  (peroxisome)
   Genes: DHRS4 or CBR1 or CBR3
   Evidence: PMID 9862787, 8847485
   MetaNetX MNXR103987

130. MAR01251, EC 6.2.1.3
   20-COOH-LTB4 + ATP + CoA <-> 20-CoA-20-oxo-LTB4 + AMP + PPi  (peroxisome)
   Genes: ACSL4 or ACSBG1 or ACSL3 or ACSBG2 or SLC27A2 or ACSL1 or ACSL6 or ACSL5 or MEIKIN
   Evidence: PMID 9784915
   MetaNetX MNXR103965

131. MAR01254, EC 1.3.3.6
   20-CoA-20-oxo-LTB4 + O2 -> (18E)-20-oxo-20-CoA-LTB4 + H2O2  (peroxisome)
   Genes: ACOX3 or ACOX1
   Evidence: PMID 12054595
   MetaNetX MNXR103964

132. MAR01256, EC 4.2.1.17
   (18E)-20-oxo-20-CoA-LTB4 + H2O -> 20-CoA-20-oxo-18r-hydroxy-LTB4  (peroxisome)
   Genes: HADHA and EHHADH and ECI1 and ECI2
   Evidence: PMID 12054595
   MetaNetX MNXR103966

133. MAR01258, EC 1.1.1.35, 1.1.1.211
   20-CoA-20-oxo-18r-hydroxy-LTB4 + NAD+ -> 18,20-dioxo-20-CoA-LTB4 + H+ + NADH  (peroxisome)
   Genes: ACAA1 and EHHADH and HSD17B4
   Evidence: PMID 12054595
   MetaNetX MNXR103967

134. MAR01260, EC 2.3.1.16
   18,20-dioxo-20-CoA-LTB4 + CoA -> 18-CoA-18-oxo-dinor-LTB4 + acetyl-CoA  (peroxisome)
   Genes: ACAA1 and MYO5B
   Evidence: PMID 12054595
   MetaNetX MNXR103962

135. MAR01262, EC 3.1.2.2
   18-CoA-18-oxo-dinor-LTB4 + H2O -> CoA + H+ + omega-carboxy-trinor-LTB4  (peroxisome)
   Genes: ACOT7 or ACOT2 or BAAT or ACOT4 or ACOT1 or ACOT6
   Evidence: PMID 11673457
   MetaNetX MNXR103963

136. MAR01250, EC 6.2.1.3
   20-COOH-LTB4 + ATP + CoA -> 20-CoA-20-oxo-LTB4 + AMP + PPi  (endoplasmic reticulum)
   Genes: ACSL4 or ACSBG1 or ACSL3 or ACSBG2 or SLC27A2 or ACSL1 or ACSL6 or ACSL5 or MEIKIN
   Evidence: PMID 9784915
   MetaNetX MNXR103965 Closed in the default model.

137. MAR01263, EC 6.2.1.3
   10,11-dihydro-LTB4-CoA + AMP + PPi -> 10,11-dihydro-LTB4 + ATP + CoA  (cytosol)
   Genes: ACSL4 or ACSBG1 or ACSL3 or ACSBG2 or SLC27A2 or ACSL1 or ACSL6 or ACSL5 or MEIKIN
   Evidence: PMID 9784915
   MetaNetX MNXR103910 Closed in the default model.

138. MAR01265, EC 6.2.1.3
   10,11-dihydro-LTB4-CoA + AMP + PPi -> 10,11-dihydro-LTB4 + ATP + CoA  (endoplasmic reticulum)
   Genes: ACSL4 or ACSBG1 or ACSL3 or ACSBG2 or SLC27A2 or ACSL1 or ACSL6 or ACSL5 or MEIKIN
   Evidence: PMID 9784915
   MetaNetX MNXR103911 Closed in the default model.

139. MAR01235, EC 1.14.13.30
   10,11-dihydro-LTB4 + H+ + NADPH + O2 -> 20-OH-10,11-dihydro-LTB4 + H2O + NADP+  (endoplasmic reticulum)
   Genes: CYP4F11 or CYP4F22 or CYP4F2 or CYP4F8 or CYP4F3
   Evidence: PMID 9862787, 8244977
   MetaNetX MNXR103902 Closed in the default model.

140. MAR01237, EC 1.14.13.30
   20-OH-10,11-dihydro-LTB4 + H+ + NADPH + O2 -> 10,11-dihydro-20-dihydroxy-LTB4 + H2O + NADP+  (endoplasmic reticulum)
   Genes: CYP4F11 or CYP4F22 or CYP4F2 or CYP4F8 or CYP4F3
   Evidence: PMID 9862787, 8244977
   MetaNetX MNXR103904 Closed in the default model.

141. MAR01239, EC 1.14.13.30
   10,11-dihydro-20-dihydroxy-LTB4 + H+ + NADPH + O2 -> 10,11-dihydro-20-trihydroxy-LTB4 + H2O + NADP+  (endoplasmic reticulum)
   Genes: CYP4F11 or CYP4F22 or CYP4F2 or CYP4F8 or CYP4F3
   Evidence: PMID 9862787, 8244977
   MetaNetX MNXR103903 Closed in the default model.

142. MAR01270, EC 1.3.3.6
   10,11-dihydro-LTB4-CoA + O2 -> 5(S),12(R)-dihydroxy-eicosa-2,8-trans-6,14-cis-tetraenoyl-CoA + H2O2  (mitochondria)
   Genes: ACOX3 or ACOX1
   Evidence: PMID 11368003, 9862787
   MetaNetX MNXR103909

143. MAR01272, EC 4.2.1.17
   5(S),12(R)-dihydroxy-eicosa-2,8-trans-6,14-cis-tetraenoyl-CoA + H2O -> 3(S),5(S),12(R)-trihydroxy-eicosa-8-trans-6,14-cis-trienoyl-CoA  (mitochondria)
   Genes: HADHA and EHHADH and ECHS1
   Evidence: PMID 11368003, 9862787
   MetaNetX MNXR103912

144. MAR01274, EC 1.1.1.35, 1.1.1.211
   3(S),5(S),12(R)-trihydroxy-eicosa-8-trans-6,14-cis-trienoyl-CoA + NAD+ -> 3-oxo-5(S),12(R)-dihydroxy-eicosa-8-trans-6,14-cis-trienoyl-CoA + H+ + NADH  (mitochondria)
   Genes: HSD17B10 and HADHA and HADH
   Evidence: PMID 11368003, 9862787
   MetaNetX MNXR103913

145. MAR01276, EC 2.3.1.16, 1.1.1.211
   3-oxo-5(S),12(R)-dihydroxy-eicosa-8-trans-6,14-cis-trienoyl-CoA + CoA -> 3(S),10(R)-OH-octadeca-6-trans-4,12-cis-trienoyl-CoA + acetyl-CoA  (mitochondria)
   Genes: HADHA and HADHB and ACAA2
   Evidence: PMID 9862787, 11368003
   MetaNetX MNXR103907

146. MAR01278, EC 3.1.2.2
   3(S),10(R)-OH-octadeca-6-trans-4,12-cis-trienoyl-CoA + H2O -> 3(S),10(R)-OH-octadeca-6-trans-4,12-cis-trienoate + CoA + H+  (mitochondria)
   Genes: ACOT7 or ACOT2 or BAAT or ACOT4 or ACOT1 or ACOT6
   Evidence: PMID 11673457
   MetaNetX MNXR103908

147. MAR01271, EC 1.3.3.6
   10,11-dihydro-LTB4-CoA + O2 -> 5(S),12(R)-dihydroxy-eicosa-2,8-trans-6,14-cis-tetraenoyl-CoA + H2O2  (peroxisome)
   Genes: ACOX3 or ACOX1
   Evidence: PMID 11368003, 9862787
   MetaNetX MNXR103909

148. MAR01273, EC 4.2.1.17
   5(S),12(R)-dihydroxy-eicosa-2,8-trans-6,14-cis-tetraenoyl-CoA + H2O -> 3(S),5(S),12(R)-trihydroxy-eicosa-8-trans-6,14-cis-trienoyl-CoA  (peroxisome)
   Genes: HADHA and EHHADH and ECI1 and ECI2
   Evidence: PMID 11368003, 9862787
   MetaNetX MNXR103912

149. MAR01275, EC 1.1.1.35, 1.1.1.211
   3(S),5(S),12(R)-trihydroxy-eicosa-8-trans-6,14-cis-trienoyl-CoA + NAD+ -> 3-oxo-5(S),12(R)-dihydroxy-eicosa-8-trans-6,14-cis-trienoyl-CoA + H+ + NADH  (peroxisome)
   Genes: ACAA1 and EHHADH and HSD17B4
   Evidence: PMID 11368003, 9862787
   MetaNetX MNXR103913

150. MAR01277, EC 2.3.1.16
   3-oxo-5(S),12(R)-dihydroxy-eicosa-8-trans-6,14-cis-trienoyl-CoA + CoA -> 3(S),10(R)-OH-octadeca-6-trans-4,12-cis-trienoyl-CoA + acetyl-CoA  (peroxisome)
   Genes: ACAA1 and MYO5B
   Evidence: PMID 9862787, 11368003
   MetaNetX MNXR103907

151. MAR01279, EC 3.1.2.2
   3(S),10(R)-OH-octadeca-6-trans-4,12-cis-trienoyl-CoA + H2O -> 3(S),10(R)-OH-octadeca-6-trans-4,12-cis-trienoate + CoA + H+  (peroxisome)
   Genes: ACOT7 or ACOT2 or BAAT or ACOT4 or ACOT1 or ACOT6
   Evidence: PMID 11673457
   MetaNetX MNXR103908

152. MAR01285
   10,11-dihydro-12-epi-LTB4 -> 10,11-dihydro-LTB4  (cytosol)
   Evidence: PMID 9862787, 8244977
   MetaNetX MNXR103899 Closed in the default model.

153. MAR01287, EC 1.14.13.34
   H+ + leukotriene E4 + NADPH + O2 -> 20-hydroxy-LTE4 + H2O + NADP+  (peroxisome)
   Evidence: PMID 12054595
   KEGG R04256; MetaNetX MNXR103956, MNXR108763

154. MAR01288, EC 1.1.1.1
   20-hydroxy-LTE4 + NAD+ -> 20-oxo-LTE4 + H+ + NADH  (peroxisome)
   Genes: ADHFE1 or ADH6 or ADH1A or ADH7 or ADH1B or ADH5 or ADH4 or ADH1C
   Evidence: PMID 12054595
   MetaNetX MNXR103957

155. MAR01289, EC 1.2.1.3
   20-oxo-LTE4 + H2O + NAD+ -> 20-COOH-LTE4 + 2 H+ + NADH  (peroxisome)
   Genes: ALDH3A2 or ALDH2 or ALDH1B1 or ALDH9A1 or ALDH7A1
   Evidence: PMID 12054595
   MetaNetX MNXR103958

156. MAR01290, EC 6.2.1.3
   20-COOH-LTE4-CoA + AMP + PPi <-> 20-COOH-LTE4 + ATP + CoA  (peroxisome)
   Genes: ACSL4 or ACSBG1 or ACSL3 or ACSBG2 or SLC27A2 or ACSL1 or ACSL6 or ACSL5 or MEIKIN
   Evidence: PMID 9784915
   MetaNetX MNXR103979

157. MAR01291, EC 1.3.3.6
   20-COOH-LTE4-CoA + O2 -> (18E)-20-oxo-20-CoA-LTE4 + H2O2  (peroxisome)
   Genes: ACOX3 or ACOX1
   Evidence: PMID 12054595
   MetaNetX MNXR103978

158. MAR01292, EC 4.2.1.17
   (18E)-20-oxo-20-CoA-LTE4 + H2O -> 18(R)-hydroxy-20-oxo-20-CoA-LTE4  (peroxisome)
   Genes: HADHA and EHHADH and ECI1 and ECI2
   Evidence: PMID 12054595
   MetaNetX MNXR103980

159. MAR01293, EC 1.1.1.35, 1.1.1.211
   18(R)-hydroxy-20-oxo-20-CoA-LTE4 + NAD+ -> 20-COOH-18-oxo-LTE4-CoA + H+ + NADH  (peroxisome)
   Genes: ACAA1 and EHHADH and HSD17B4
   Evidence: PMID 12054595, 12054595
   MetaNetX MNXR103974

160. MAR01294, EC 2.3.1.16
   20-COOH-18-oxo-LTE4-CoA + CoA -> acetyl-CoA + omega-COOH-dinor-LTE4-CoA  (peroxisome)
   Genes: ACAA1 and MYO5B
   Evidence: PMID 12054595
   MetaNetX MNXR103977

161. MAR01295, EC 3.1.2.2
   18-COOH-LTE4 + CoA + H+ <-> H2O + omega-COOH-dinor-LTE4-CoA  (peroxisome)
   Genes: ACOT7 or ACOT2 or BAAT or ACOT4 or ACOT1 or ACOT6
   Evidence: PMID 11673457
   MetaNetX MNXR103976

162. MAR01296, EC 1.3.3.6
   O2 + omega-COOH-dinor-LTE4-CoA -> 18-COOH-(16E)-dinor-LTE5-CoA + H2O2  (peroxisome)
   Genes: ACAA1 or ACOX3 or ACOX1 or ACOX2
   Evidence: PMID 12054595
   MetaNetX MNXR103981

163. MAR01297, EC 1.3.1.34
   18-COOH-(15E)-dinor-LTE4-CoA + NADP+ <-> 18-COOH-(16E)-dinor-LTE5-CoA + H+ + NADPH  (peroxisome)
   Genes: DECR1 or DECR2
   Evidence: PMID 12054595
   MetaNetX MNXR103982

164. MAR01298, EC 5.3.3.8
   16e-18-oxo-18-CoA-dinor-LTE4 <-> 18-COOH-(15E)-dinor-LTE4-CoA  (peroxisome)
   Genes: HADHA and EHHADH and ECI1 and ECI2
   Evidence: PMID 12054595

165. MAR01299, EC 4.2.1.17
   16e-18-oxo-18-CoA-dinor-LTE4 + H2O -> 16(S)-hydroxy-18-oxo-18-CoA-LTE4  (peroxisome)
   Genes: HADHA and EHHADH and ECI1 and ECI2
   Evidence: PMID 12054595
   MetaNetX MNXR103983

166. MAR01300, EC 1.1.1.35, 1.1.1.211
   16(S)-hydroxy-18-oxo-18-CoA-LTE4 + NAD+ -> 16,18-oxo-18-CoA-dinor-LTE4 + H+ + NADH  (peroxisome)
   Genes: ACAA1 and EHHADH and HSD17B4
   Evidence: PMID 12054595, 12054595
   MetaNetX MNXR103975

167. MAR01301, EC 2.3.1.16
   16e-18-oxo-18-CoA-dinor-LTE4 + CoA + H2O -> acetyl-CoA + 5 H+ + omega-COOH-tetranor-LTE3-CoA  (peroxisome)
   Genes: ACAA1 and MYO5B

168. MAR01303, EC 1.3.3.6
   3 H+ + O2 + omega-COOH-tetranor-LTE3-CoA -> (13E)-tetranor-16-oxo-16-CoA-LTE4 + H2O2  (peroxisome)
   Genes: ACOX3 or ACOX1

169. MAR01304, EC 3.1.2.2
   (13E)-tetranor-16-oxo-16-CoA-LTE4 + H2O -> (13E)-tetranor-16-carboxy-LTE4 + CoA + H+  (peroxisome)
   Genes: ACOT7 or ACOT2 or BAAT or ACOT4 or ACOT1 or ACOT6
   Evidence: PMID 11673457
   MetaNetX MNXR103984